Clostridium beijerincki beijerinckii NCIMB 8052 SEED model (ModelSEED/ProjectNotebooks): Riboflavin, FMN and FAD metabolism
Organism: an organism or community that the file does not name
8 reactions and 5 genes.

1. GTP 7,8-8,9-dihydrolase (pyrophosphate-forming), EC 3.5.4.25
   3 H2O + GTP -> PPi + Formate + H+ + 2,5-Diamino-6-(5'-phosphoribosylamino)-4-pyrimidineone  (cytosol)
   Genes: peg.1218

2. 2,5-Diamino-6-hydroxy-4-(5-phosphoribosylamino)-pyrimidine, EC 3.5.4.26
   H2O + H+ + 2,5-Diamino-6-(5'-phosphoribosylamino)-4-pyrimidineone -> NH3 + 5-Amino-6--5-phosphoribosylaminouracil  (cytosol)
   Genes: peg.1216

3. 5-amino-6-(5-phosphoribitylamino)uracil:NADP+ 1'-oxidoreductase, EC 1.1.1.193
   NADP + 5-Amino-6--5-phosphoribitylaminouracil <-> NADPH + H+ + 5-Amino-6--5-phosphoribosylaminouracil  (cytosol)
   Genes: peg.1216

4. 3,4-Dihydroxy-2-butanone 4-phosphate synthase, EC 4.1.99.12
   D-Ribulose5-phosphate -> Formate + H+ + 3-4-dihydroxy-2-butanone4-phosphate  (cytosol)
   Genes: peg.1218

5. 6,7-Dimethyl-8-(1-D-ribityl)lumazine:6,7-dimethyl-8-(1-D-ribityl), EC 2.5.1.9
   4--1-D-Ribitylamino-5-aminouracil + 3-4-dihydroxy-2-butanone4-phosphate <-> 2 H2O + Phosphate + H+ + 6-7-Dimethyl-8--1-D-ribityllumazine  (cytosol)
   Genes: peg.1219

6. 6,7-Dimethyl-8-(1-D-ribityl)lumazine:6,7-dimethyl-8-(1-D-ribityl), EC 2.5.1.9
   2 6-7-Dimethyl-8--1-D-ribityllumazine -> Riboflavin + 4--1-D-Ribitylamino-5-aminouracil  (cytosol)
   Genes: peg.1217

7. ATP:riboflavin 5'-phosphotransferase, EC 2.7.1.26
   ATP + Riboflavin <-> ADP + FMN  (cytosol)
   Genes: peg.1198

8. ATP:FMN adenylyltransferase, EC 2.7.7.2
   ATP + FMN -> PPi + FAD  (cytosol)
   Genes: peg.1198